Glycerophospholipid metabolism in Finegoldia magna ATCC 29328
Subsystem of EMBL GEMs Finegoldia magna ATCC 29328, a genome-scale metabolic model of Finegoldia magna ATCC 29328. It holds 61 reactions and 5 genes.
The model file names no subsystems; reactions are grouped by the subsystem or pathway that their identifiers have in BiGG, VMH, KEGG or MetaCyc, so a group may be only a fragment of its pathway.

reaction | equation | compartment | EC | gene rule | PMID
2-acyl-glycerophospho-ethanolamine acyltransferase (n-C12:0) | 2-Acyl-sn-glycero-3-phosphoethanolamine (n-C12:0) + ATP + Dodecanoate (n-C12:0) => AMP + Phosphatidylethanolamine (didodecanoyl, n-C12:0) + Diphosphate | cytosol | - | - | -
2-acyl-glycerophospho-ethanolamine acyltransferase (n-C14:0) | 2-Acyl-sn-glycero-3-phosphoethanolamine (n-C14:0) + ATP + Tetradecanoate (n-C14:0) => AMP + Phosphatidylethanolamine (ditetradecanoyl, n-C14:0) + Diphosphate | cytosol | - | - | -
2-acyl-glycerophospho-ethanolamine acyltransferase (n-C14:1) | 2-Acyl-sn-glycero-3-phosphoethanolamine (n-C14:1) + ATP + Tetradecenoate (n-C14:1) => AMP + Phosphatidylethanolamine (ditetradec-7-enoyl, n-C14:1) + Diphosphate | cytosol | - | - | -
2-acyl-glycerophospho-ethanolamine acyltransferase (n-C16:0) | 2-Acyl-sn-glycero-3-phosphoethanolamine (n-C16:0) + ATP + Hexadecanoate (n-C16:0) => AMP + Phosphatidylethanolamine (dihexadecanoyl, n-C16:0) + Diphosphate | cytosol | 2.3.1.40 | - | -
2-acyl-glycerophospho-ethanolamine acyltransferase (n-C18:0) | 2-Acyl-sn-glycero-3-phosphoethanolamine (n-C18:0) + ATP + Octadecanoate (n-C18:0) => AMP + Phosphatidylethanolamine (dioctadecanoyl, n-C18:0) + Diphosphate | cytosol | 2.3.1.40 | - | -
2-acyl-glycerophospho-ethanolamine acyltransferase (n-C18:1) | 2-Acyl-sn-glycero-3-phosphoethanolamine (n-C18:1) + ATP + Octadecenoate (n-C18:1) => AMP + Phosphatidylethanolamine (dioctadec-11-enoyl, n-C18:1) + Diphosphate | cytosol | - | - | -
Diacylglycerol kinase (n-C12:0) | 1,2-Diacyl-sn-glycerol (didodecanoyl, n-C12:0) + ATP => ADP + H+ + 1,2-didodecanoyl-sn-glycerol 3-phosphate | cytosol | - | WP_002841737.1 | -
CDP-diacylglycerol synthetase (n-C12:0) | CTP + H+ + 1,2-didodecanoyl-sn-glycerol 3-phosphate => CDP-1,2-didodecanoylglycerol + Diphosphate | cytosol | 2.7.7.41 | WP_012290591.1 or WP_012290615.1 | -
Phosphatidylglycerol synthase (n-C12:0) | CDP-1,2-didodecanoylglycerol + Glycerol 3-phosphate => CMP + H+ + Phosphatidylglycerophosphate (didodecanoyl, n-C12:0) | cytosol | 2.7.8.5 | WP_002838234.1 | -
Phosphatidylglycerol phosphate phosphatase (n-C14:0) | H2O + Phosphatidylglycerophosphate (didodecanoyl, n-C12:0) => Phosphatidylglycerol (didodecanoyl, n-C12:0) + Phosphate | cytosol | 3.1.3.27 | - | -
Diacylglycerol kinase (n-C14:0) | 1,2-Diacyl-sn-glycerol (ditetradecanoyl, n-C14:0) + ATP => ADP + H+ + 1,2-ditetradecanoyl-sn-glycerol 3-phosphate | cytosol | - | WP_002841737.1 | -
CDP-diacylglycerol synthetase (n-C14:0) | CTP + H+ + 1,2-ditetradecanoyl-sn-glycerol 3-phosphate => CDP-1,2-ditetradecanoylglycerol + Diphosphate | cytosol | 2.7.7.41 | WP_012290591.1 or WP_012290615.1 | -
Phosphatidylglycerol synthase (n-C14:0) | CDP-1,2-ditetradecanoylglycerol + Glycerol 3-phosphate => CMP + H+ + Phosphatidylglycerophosphate (ditetradecanoyl, n-C14:0) | cytosol | - | WP_002838234.1 | -
Phosphatidylglycerol phosphate phosphatase (n-C14:0) | H2O + Phosphatidylglycerophosphate (ditetradecanoyl, n-C14:0) => Phosphatidylglycerol (ditetradecanoyl, n-C14:0) + Phosphate | cytosol | - | - | -
Diacylglycerol kinase (n-C16:0) | 1,2-Diacyl-sn-glycerol (dihexadecanoyl, n-C16:0) + ATP => ADP + H+ + 1,2-dihexadecanoyl-sn-glycerol 3-phosphate | cytosol | 2.7.1.107 | WP_002841737.1 | -
CDP-diacylglycerol synthetase (n-C16:0) | CTP + H+ + 1,2-dihexadecanoyl-sn-glycerol 3-phosphate => CDP-1,2-dihexadecanoylglycerol + Diphosphate | cytosol | 2.7.7.41 | WP_012290591.1 or WP_012290615.1 | -
Phosphatidylglycerol synthase (n-C16:0) | CDP-1,2-dihexadecanoylglycerol + Glycerol 3-phosphate => CMP + H+ + Phosphatidylglycerophosphate (dihexadecanoyl, n-C16:0) | cytosol | 2.7.8.5 | WP_002838234.1 | -
Phosphatidylglycerol phosphate phosphatase (n-C16:0) | H2O + Phosphatidylglycerophosphate (dihexadecanoyl, n-C16:0) => Phosphatidylglycerol (dihexadecanoyl, n-C16:0) + Phosphate | cytosol | 3.1.3.27 | - | -
Diacylglycerol kinase (n-C16:1) | 1,2-Diacyl-sn-glycerol (dihexadec-9-enoyl, n-C16:1) + ATP => ADP + H+ + 1,2-dihexadec-9-enoyl-sn-glycerol 3-phosphate | cytosol | - | WP_002841737.1 | -
CDP-diacylglycerol synthetase (n-C16:1) | CTP + H+ + 1,2-dihexadec-9-enoyl-sn-glycerol 3-phosphate => CDP-1,2-dihexadec-9-enoylglycerol + Diphosphate | cytosol | 2.7.7.41 | WP_012290591.1 or WP_012290615.1 | -
Phosphatidylglycerol synthase (n-C16:1) | CDP-1,2-dihexadec-9-enoylglycerol + Glycerol 3-phosphate => CMP + H+ + Phosphatidylglycerophosphate (dihexadec-9-enoyl, n-C16:1) | cytosol | 2.7.8.5 | WP_002838234.1 | -
Phosphatidylglycerol phosphate phosphatase (n-C16:1) | H2O + Phosphatidylglycerophosphate (dihexadec-9-enoyl, n-C16:1) => Phosphatidylglycerol (dihexadec-9-enoyl, n-C16:1) + Phosphate | cytosol | 3.1.3.27 | - | -
Diacylglycerol kinase (n-C18:0) | 1,2-Diacyl-sn-glycerol (dioctadecanoyl, n-C18:0) + ATP => ADP + H+ + 1,2-dioctadecanoyl-sn-glycerol 3-phosphate | cytosol | - | WP_002841737.1 | -
CDP-diacylglycerol synthetase (n-C18:0) | CTP + H+ + 1,2-dioctadecanoyl-sn-glycerol 3-phosphate => CDP-1,2-dioctadecanoylglycerol + Diphosphate | cytosol | 2.7.7.41 | WP_012290591.1 or WP_012290615.1 | -
Phosphatidylglycerol synthase (n-C18:0) | CDP-1,2-dioctadecanoylglycerol + Glycerol 3-phosphate => CMP + H+ + Phosphatidylglycerophosphate (dioctadecanoyl, n-C18:0) | cytosol | 2.7.8.5 | WP_002838234.1 | -
Phosphatidylglycerol phosphate phosphatase (n-C18:0) | H2O + Phosphatidylglycerophosphate (dioctadecanoyl, n-C18:0) => Phosphatidylglycerol (dioctadecanoyl, n-C18:0) + Phosphate | cytosol | 3.1.3.27 | - | -
Diacylglycerol kinase (n-C18:1) | 1,2-Diacyl-sn-glycerol (dioctadec-11-enoyl, n-C18:1) + ATP => ADP + H+ + 1,2-dioctadec-11-enoyl-sn-glycerol 3-phosphate | cytosol | - | WP_002841737.1 | -
CDP-diacylglycerol synthetase (n-C18:1) | CTP + H+ + 1,2-dioctadec-11-enoyl-sn-glycerol 3-phosphate => CDP-1,2-dioctadec-11-enoylglycerol + Diphosphate | cytosol | 2.7.7.41 | WP_012290591.1 or WP_012290615.1 | -
Phosphatidylglycerol synthase (n-C18:1) | CDP-1,2-dioctadec-11-enoylglycerol + Glycerol 3-phosphate => CMP + H+ + Phosphatidylglycerophosphate (dioctadec-11-enoyl, n-C18:1) | cytosol | 2.7.8.5 | WP_002838234.1 | -
Phosphatidylglycerol phosphate phosphatase (n-C18:1) | H2O + Phosphatidylglycerophosphate (dioctadec-11-enoyl, n-C18:1) => Phosphatidylglycerol (dioctadec-11-enoyl, n-C18:1) + Phosphate | cytosol | 3.1.3.27 | - | -
Glycerol-3-phosphate dehydrogenase (NAD) | Glycerol 3-phosphate + NAD+ <=> Dihydroxyacetone phosphate + H+ + NADH | cytosol | 1.1.1.94 | WP_041250589.1 | -
Phosphatidylglycerol phosphate phosphatase (periplasm, n-C14:0) | H2O + Phosphatidylglycerophosphate (didodecanoyl, n-C12:0) => Phosphatidylglycerol (didodecanoyl, n-C12:0) + Phosphate | periplasm | 3.1.3.27 | - | -
Cardiolipin synthase (periplasmic, n-C12:0) | 2 Phosphatidylglycerol (didodecanoyl, n-C12:0) <=> Cardiolipin (tetradodecanoyl, n-C12:0) + Glycerol | periplasm | - | - | -
Cardiolipin hydrolase (periplasm, n-C12:0) | Cardiolipin (tetradodecanoyl, n-C12:0) + H2O => H+ + 1,2-didodecanoyl-sn-glycerol 3-phosphate + Phosphatidylglycerol (didodecanoyl, n-C12:0) | periplasm | - | - | -
Phosphatidate phosphatase (periplasmic, n-C12:0) | H2O + 1,2-didodecanoyl-sn-glycerol 3-phosphate => 1,2-Diacyl-sn-glycerol (didodecanoyl, n-C12:0) + Phosphate | periplasm | - | - | -
Cardiolipin synthase (periplasmic, n-C14:0) | 2 Phosphatidylglycerol (ditetradecanoyl, n-C14:0) <=> Cardiolipin (tetratetradecanoyl, n-C14:0) + Glycerol | periplasm | - | - | -
Cardiolipin hydrolase (periplasm, n-C14:0) | Cardiolipin (tetratetradecanoyl, n-C14:0) + H2O => H+ + 1,2-ditetradecanoyl-sn-glycerol 3-phosphate + Phosphatidylglycerol (ditetradecanoyl, n-C14:0) | periplasm | - | - | -
Phosphatidate phosphatase (periplasmic, n-C14:0) | H2O + 1,2-ditetradecanoyl-sn-glycerol 3-phosphate => 1,2-Diacyl-sn-glycerol (ditetradecanoyl, n-C14:0) + Phosphate | periplasm | - | - | -
Cardiolipin synthase (periplasmic, n-C16:0) | 2 Phosphatidylglycerol (dihexadecanoyl, n-C16:0) <=> Cardiolipin (tetrahexadecanoyl, n-C16:0) + Glycerol | periplasm | - | - | -
Cardiolipin hydrolase (periplasm, n-C16:0) | Cardiolipin (tetrahexadecanoyl, n-C16:0) + H2O => H+ + 1,2-dihexadecanoyl-sn-glycerol 3-phosphate + Phosphatidylglycerol (dihexadecanoyl, n-C16:0) | periplasm | - | - | -
Phosphatidate phosphatase (periplasmic, n-C16:0) | H2O + 1,2-dihexadecanoyl-sn-glycerol 3-phosphate => 1,2-Diacyl-sn-glycerol (dihexadecanoyl, n-C16:0) + Phosphate | periplasm | 3.1.3.4 | - | -
Cardiolipin synthase (periplasmic, n-C16:1) | 2 Phosphatidylglycerol (dihexadec-9-enoyl, n-C16:1) <=> Cardiolipin (tetrahexadec-9-enoyl, n-C16:1) + Glycerol | periplasm | - | - | -
Cardiolipin hydrolase (periplasm, n-C16:1) | Cardiolipin (tetrahexadec-9-enoyl, n-C16:1) + H2O => H+ + 1,2-dihexadec-9-enoyl-sn-glycerol 3-phosphate + Phosphatidylglycerol (dihexadec-9-enoyl, n-C16:1) | periplasm | - | - | -
Phosphatidate phosphatase (periplasmic, n-C16:1) | H2O + 1,2-dihexadec-9-enoyl-sn-glycerol 3-phosphate => 1,2-Diacyl-sn-glycerol (dihexadec-9-enoyl, n-C16:1) + Phosphate | periplasm | - | - | -
Cardiolipin synthase (periplasmic, n-C18:0) | 2 Phosphatidylglycerol (dioctadecanoyl, n-C18:0) <=> Cardiolipin (tetraoctadecanoyl, n-C18:0) + Glycerol | periplasm | - | - | -
Cardiolipin hydrolase (periplasm, n-C18:0) | Cardiolipin (tetraoctadecanoyl, n-C18:0) + H2O => H+ + 1,2-dioctadecanoyl-sn-glycerol 3-phosphate + Phosphatidylglycerol (dioctadecanoyl, n-C18:0) | periplasm | - | - | -
Phosphatidate phosphatase (periplasmic, n-C18:0) | H2O + 1,2-dioctadecanoyl-sn-glycerol 3-phosphate => 1,2-Diacyl-sn-glycerol (dioctadecanoyl, n-C18:0) + Phosphate | periplasm | - | - | -
Cardiolipin synthase (periplasmic, n-C18:1) | 2 Phosphatidylglycerol (dioctadec-11-enoyl, n-C18:1) <=> Cardiolipin (tetraoctadec-11-enoyl, n-C18:1) + Glycerol | periplasm | - | - | -
Cardiolipin hydrolase (periplasm, n-C18:1) | Cardiolipin (tetraoctadec-11-enoyl, n-C18:1) + H2O => H+ + 1,2-dioctadec-11-enoyl-sn-glycerol 3-phosphate + Phosphatidylglycerol (dioctadec-11-enoyl, n-C18:1) | periplasm | - | - | -
Phosphatidate phosphatase (periplasmic, n-C18:1) | H2O + 1,2-dioctadec-11-enoyl-sn-glycerol 3-phosphate => 1,2-Diacyl-sn-glycerol (dioctadec-11-enoyl, n-C18:1) + Phosphate | periplasm | - | - | -
Phosphatidylglycerol phosphate phosphatase (periplasm, n-C14:0) | H2O + Phosphatidylglycerophosphate (ditetradecanoyl, n-C14:0) => Phosphatidylglycerol (ditetradecanoyl, n-C14:0) + Phosphate | periplasm | - | - | -
Phosphatidylglycerol phosphate phosphatase (periplasm, n-C16:0) | H2O + Phosphatidylglycerophosphate (dihexadecanoyl, n-C16:0) => Phosphatidylglycerol (dihexadecanoyl, n-C16:0) + Phosphate | periplasm | 3.1.3.27 | - | -
Phosphatidylglycerol phosphate phosphatase (periplasm, n-C16:1) | H2O + Phosphatidylglycerophosphate (dihexadec-9-enoyl, n-C16:1) => Phosphatidylglycerol (dihexadec-9-enoyl, n-C16:1) + Phosphate | periplasm | 3.1.3.27 | - | -
Phosphatidylglycerol phosphate phosphatase (periplasm, n-C18:0) | H2O + Phosphatidylglycerophosphate (dioctadecanoyl, n-C18:0) => Phosphatidylglycerol (dioctadecanoyl, n-C18:0) + Phosphate | periplasm | 3.1.3.27 | - | -
Phosphatidylglycerol phosphate phosphatase (periplasm, n-C18:1) | H2O + Phosphatidylglycerophosphate (dioctadec-11-enoyl, n-C18:1) => Phosphatidylglycerol (dioctadec-11-enoyl, n-C18:1) + Phosphate | periplasm | 3.1.3.27 | - | -
Phospholipase A1 (phosphatidylethanolamine, n-C12:0) (periplasm) | H2O + Phosphatidylethanolamine (didodecanoyl, n-C12:0) => 2-Acyl-sn-glycero-3-phosphoethanolamine (n-C12:0) + Dodecanoate (n-C12:0) + H+ | periplasm | - | - | -
Phospholipase A1 (phosphatidylethanolamine, n-C14:0) (periplasm) | H2O + Phosphatidylethanolamine (ditetradecanoyl, n-C14:0) => 2-Acyl-sn-glycero-3-phosphoethanolamine (n-C14:0) + H+ + Tetradecanoate (n-C14:0) | periplasm | - | - | -
Phospholipase A1 (phosphatidylethanolamine, n-C14:1) (periplasm) | H2O + Phosphatidylethanolamine (ditetradec-7-enoyl, n-C14:1) => 2-Acyl-sn-glycero-3-phosphoethanolamine (n-C14:1) + H+ + Tetradecenoate (n-C14:1) | periplasm | - | - | -
Phospholipase A1 (phosphatidylethanolamine, n-C16:0) (periplasm) | H2O + Phosphatidylethanolamine (dihexadecanoyl, n-C16:0) => 2-Acyl-sn-glycero-3-phosphoethanolamine (n-C16:0) + H+ + Hexadecanoate (n-C16:0) | periplasm | 3.1.1.32 | - | -
Phospholipase A1 (phosphatidylethanolamine, n-C18:0) (periplasm) | H2O + Phosphatidylethanolamine (dioctadecanoyl, n-C18:0) => 2-Acyl-sn-glycero-3-phosphoethanolamine (n-C18:0) + H+ + Octadecanoate (n-C18:0) | periplasm | 3.1.1.32 | - | -
Phospholipase A1 (phosphatidylethanolamine, n-C18:1) (periplasm) | H2O + Phosphatidylethanolamine (dioctadec-11-enoyl, n-C18:1) => 2-Acyl-sn-glycero-3-phosphoethanolamine (n-C18:1) + H+ + Octadecenoate (n-C18:1) | periplasm | - | - | -

Genes: WP_002841737.1, WP_012290591.1, WP_012290615.1, WP_041250589.1, WP_002838234.1